Energy Metabolism in an organism or community that the file does not name
Subsystem of SRR9205994.asm1 (Gibbons-Lab/2021_microbiome_course_data), a genome-scale metabolic model of an organism or community that the file does not name. It holds 3 reactions and 9 genes.
The model file names no subsystems; reactions are grouped by the subsystem or pathway that their identifiers have in BiGG, VMH, KEGG or MetaCyc, so a group may be only a fragment of its pathway.

1. Cytochrome-c oxidase (2 protons translocated) periplasm, EC 1.9.3.1
   2 Ferrocytochrome C [cytosol] + 4 H+ [cytosol] + 0.5 O2 [cytosol] -> 2 Ferricytochrome c [cytosol] + H2O [cytosol] + 2 H+ [periplasm]

2. Menaquinone cytochrome oxidoreductase (periplasmic) 3 proton translocated / 2e-
   2 Ferricytochrome c [cytosol] + H+ [cytosol] + Menaquinol 8 [cytosol] -> 2 Ferrocytochrome C [cytosol] + 3 H+ [periplasm] + Menaquinone 8 [cytosol]
   Genes: k141_111_114 and k141_26_74 and k141_26_75

3. Hydrogenase (menaquinone8: 2 protons)
   Hydrogen [cytosol] + 2 H+ [cytosol] + Menaquinone 8 [cytosol] -> 2 H+ [extracellular space] + Menaquinol 8 [cytosol]
   Genes: k141_94_18 and k141_94_19 and k141_94_20 and k141_94_21 and k141_98_407 and k141_98_408